SRR9205936.asm1 (Gibbons-Lab/2021_microbiome_course_data): Transport, extracellular
Organism: an organism or community that the file does not name
38 reactions and 25 genes.
The model file names no subsystems; reactions are grouped by the subsystem or pathway that their identifiers have in BiGG, VMH, KEGG or MetaCyc, so a group may be only a fragment of its pathway.

reaction | equation | compartment | EC | gene rule | PMID
ABTt: L arabinitol transport via passive diffusion | L Arabinitol [extracellular space] <-> L Arabinitol [cytosol] | several | - | - | -
ACALDt: Acetaldehyde reversible transport | Acetaldehyde [extracellular space] <-> Acetaldehyde [cytosol] | several | - | none (spontaneous) | -
ALAt4: Alanine-Sodium symporter | L-Alanine [extracellular space] + Sodium [extracellular space] -> L-Alanine [cytosol] + Sodium [cytosol] | several | - | k141_34_39 | -
ARAB_Dt: D arabinose reversible transport | D Arabinose [extracellular space] <-> D Arabinose [cytosol] | several | - | - | -
ASNt4: L-asparagine transport in via sodium symport | L-Asparagine [extracellular space] + Sodium [extracellular space] -> L-Asparagine [cytosol] + Sodium [cytosol] | several | - | k141_34_39 | -
BZt: Benzoate transport (diffusion) | Benzoate [extracellular space] <-> Benzoate [cytosol] | several | - | none (spontaneous) | -
CAATPS | ATP [cytosol] + 2 Calcium [cytosol] + H2O [cytosol] -> ADP [cytosol] + 2 Calcium [extracellular space] + H+ [extracellular space] + Phosphate [cytosol] | several | - | k141_35_81 | -
CO2t: CO2 transporter via diffusion | CO2 [extracellular space] <-> CO2 [cytosol] | several | - | none (spontaneous) | -
DRIBabc: Deoxyribose transport via ABC system | ATP [cytosol] + Deoxyribose [extracellular space] + H2O [cytosol] -> ADP [cytosol] + Deoxyribose [cytosol] + H+ [cytosol] + Phosphate [cytosol] | several | - | k141_28_26 | -
D_LACt2: D lactate transport via proton symport | H+ [extracellular space] + D-Lactate [extracellular space] -> H+ [cytosol] + D-Lactate [cytosol] | several | - | k141_73_26 | -
FE2t: Iron  II  transport | Fe2+ [extracellular space] -> Fe2+ [cytosol] | several | - | k141_30_161 or k141_36_83 or k141_39_199 | -
GCALDt: Glycoaldehydye reversible transport | Glycolaldehyde [extracellular space] <-> Glycolaldehyde [cytosol] | several | - | - | -
GLCt2: D-glucose transport in via proton symport | D-Glucose [extracellular space] + H+ [extracellular space] -> D-Glucose [cytosol] + H+ [cytosol] | several | - | k141_25_10 or k141_72_426 | -
GLYCLTt: Glycolate transport via diffusion | Glycolate [extracellular space] <-> Glycolate [cytosol] | several | - | - | -
GLYCLTt2r: Glycolate transport via proton symport, reversible | Glycolate [extracellular space] + H+ [extracellular space] -> Glycolate [cytosol] + H+ [cytosol] | several | - | k141_73_26 | -
GLYt4: Glycine transport via sodium symport | Glycine [extracellular space] + Sodium [extracellular space] -> Glycine [cytosol] + Sodium [cytosol] | several | - | k141_34_39 | -
GUAt: Guanine transport | Guanine [extracellular space] <-> Guanine [cytosol] | several | - | k141_9_73 | -
H2Ot: H2O transport via diffusion | H2O [extracellular space] <-> H2O [cytosol] | several | - | k141_5_48 or k141_72_426 (can also be spontaneous) | -
Kt2r: Potassium reversible transport  via proton symport | H+ [extracellular space] + Potassium [extracellular space] -> H+ [cytosol] + Potassium [cytosol] | several | - | k141_37_69 or (k141_36_72 and k141_37_69) | -
LCTSt: Lactose transport via proton symport | H+ [extracellular space] + Lactose [extracellular space] -> H+ [cytosol] + Lactose [cytosol] | several | - | - | -
L_LACt2r: L lactate reversible transport via proton symport | H+ [extracellular space] + L-Lactate [extracellular space] -> H+ [cytosol] + L-Lactate [cytosol] | several | - | k141_73_26 | -
MANt2: D mannose transport in via proton symport | H+ [extracellular space] + D-Mannose [extracellular space] -> H+ [cytosol] + D-Mannose [cytosol] | several | - | k141_23_62 | -
NAt: Sodium transport (uniport) | Sodium [extracellular space] -> Sodium [cytosol] | several | - | k141_71_25 or k141_72_426 | -
NAt3_1: Sodium proton antiporter  HNA is 11 | H+ [extracellular space] + Sodium [cytosol] -> H+ [cytosol] + Sodium [extracellular space] | several | - | k141_15_61 or k141_37_13 or k141_55_42 or k141_7_59 | -
NCAMUP: Nicotinamide acid uptake | Nicotinamide [extracellular space] <-> Nicotinamide [cytosol] | several | - | - | -
NH4t: Ammonia reversible transport | Ammonium [extracellular space] <-> Ammonium [cytosol] | several | - | k141_68_6 | -
NOt: NO transport (diffusion) | Nitric oxide [extracellular space] <-> Nitric oxide [cytosol] | several | - | - | -
OCDCEAt: Octadecenoate  n C181  transport in via uniport | Octadecenoate (n-C18:1) [extracellular space] <-> Octadecenoate (n-C18:1) [cytosol] | several | - | - | -
PACALDt: Phenylacetaldehyde transport  extracellular | Phenylacetaldehyde [cytosol] <-> Phenylacetaldehyde [extracellular space] | several | - | - | -
PHEMEt: Heme transport | Protoheme [extracellular space] <-> Protoheme [cytosol] | several | - | - | -
PIt2r: Phosphate reversible transport via symport | H+ [extracellular space] + Phosphate [extracellular space] -> H+ [cytosol] + Phosphate [cytosol] | several | - | k141_73_12 | -
PROt4: Na+/Proline-L symporter | Sodium [extracellular space] + L-Proline [extracellular space] -> Sodium [cytosol] + L-Proline [cytosol] | several | - | k141_71_25 | -
SPMDt3i: Spermidine transport in via proton antiport | H+ [extracellular space] + Spermidine [cytosol] -> H+ [cytosol] + Spermidine [extracellular space] | several | - | k141_25_10 | -
SUCCt2r: Succinate transport via proton symport | H+ [extracellular space] + Succinate [extracellular space] -> H+ [cytosol] + Succinate [cytosol] | several | - | k141_58_108 | -
THYMt: Thymine reversible transport via facilated diffusion | Thymine [extracellular space] <-> Thymine [cytosol] | several | - | k141_9_73 | -
URAt: Uracil transport via facilated diffusion | Uracil [extracellular space] <-> Uracil [cytosol] | several | - | k141_9_73 | -
UREAt: Urea transport via facilitate diffusion | Urea [extracellular space] <-> Urea [cytosol] | several | - | k141_68_38 or k141_71_25 or k141_72_426 | -
XYLt: D xylose reversible transport | D-Xylose [extracellular space] <-> D-Xylose [cytosol] | several | - | k141_5_170 or k141_7_66 | -

Genes: k141_34_39, k141_35_81, k141_28_26, k141_73_26, k141_30_161, k141_36_83, k141_39_199, k141_25_10, k141_72_426, k141_9_73, k141_5_48, k141_37_69, k141_36_72, k141_23_62, k141_71_25, k141_15_61, k141_37_13, k141_55_42, k141_7_59, k141_68_6, k141_73_12, k141_58_108, k141_68_38, k141_5_170, k141_7_66